One subsystem of Lactobacillus backii strain TMW 1.1988 (Tjmoutinho/Lactobacillus), a genome-scale metabolic model of Loigolactobacillus backii: 8 reactions and 5 genes.
The model file names no subsystems; reactions are grouped by the subsystem or pathway that their identifiers have in BiGG, VMH, KEGG or MetaCyc, so a group may be only a fragment of its pathway.

1. Acetyl-L,L-diaminopimelate aminotransferase, EC 2.6.1.-
   2-Oxoglutarate + N-acetyl-LL-2,6-diaminopimelate <-> L-Glutamate + L-2-Acetamido-6-oxopimelate  (cytosol)
   Genes: 375175_._19_._peg_._232

2. Acetyl-CoA:L-2,3,4,5-tetrahydrodipicolinate N2-acetyltransferase, EC 2.3.1.89
   H2O + Acetyl-CoA + tetrahydrodipicolinate <-> CoA + L-2-Acetamido-6-oxopimelate  (cytosol)
   Genes: 375175_._19_._peg_._489

3. N6-Acetyl-LL-2,6-diaminoheptanedioate amidohydrolase, EC 3.5.1.47
   H2O + N-acetyl-LL-2,6-diaminopimelate <-> Acetate + LL-2,6-Diaminopimelate  (cytosol)
   Genes: 375175_._19_._peg_._490

4. LL-2,6-Diaminoheptanedioate 2-epimerase, EC 5.1.1.7
   LL-2,6-Diaminopimelate <-> meso-2,6-Diaminopimelate  (cytosol)
   Genes: 375175_._19_._peg_._1093

5. meso-2,6-diaminoheptanedioate carboxy-lyase (L-lysine-forming), EC 4.1.1.20
   H+ + meso-2,6-Diaminopimelate <-> CO2 + L-Lysine  (cytosol)
   Genes: 375175_._19_._peg_._730

6. UDP-N-acetylmuramoyl-L-alanyl-D-glutamate:(L)-meso-2,6-diaminoheptanedioate gamma-ligase (ADP-forming), EC 6.3.2.13
   ATP + meso-2,6-Diaminopimelate + UDP-N-acetylmuramoyl-L-alanyl-D-glutamate -> ADP + Phosphate + H+ + UDP-N-acetylmuramoyl-L-alanyl-D-gamma-glutamyl-meso-2-6-diaminopimelate  (cytosol)

7. UDP-N-acetylmuramoyl-L-alanyl-D-glutamyl-meso-2,6-diaminoheptanedioate:D-alanyl-D-alanine ligase(ADP-forming), EC 6.3.2.10, 6.3.2.15
   ATP + Ala-Ala + UDP-N-acetylmuramoyl-L-alanyl-D-gamma-glutamyl-meso-2-6-diaminopimelate -> ADP + Phosphate + H+ + UDP-N-acetylmuramoyl-L-alanyl-D-glutamyl-6-carboxy-L-lysyl-D-alanyl- D-alanine  (cytosol)

8. rxn03012, EC 3.5.99.-
   L-2-Amino-6-oxopimelate -> H2O + H+ + tetrahydrodipicolinate  (cytosol)

Subsystem: Lysine biosynthesis